# Cardiolipin Biosynthesis CL(i-12:0/i-15:0/a-15:0/i-24:0) (SMP0052085, PW052993)

Organism: Homo sapiens
Category: Disease

## Summary
Cardiolipin (CL) is an important component of the inner mitochondrial membrane where it constitutes about 20% of the total lipid composition. It is essential for the optimal function of numerous enzymes that are involved in mitochondrial energy metabolism. (Wikipedia) Cardiolipin biosynthesis occurs mainly in the mitochondria, but there also exists an alternative synthesis route for CDP-diacylglycerol that takes place in the endoplasmic reticulum. This second route may supplement this pathway. All membrane-localized enzymes are coloured dark green in the image. First, dihydroxyacetone phosphate (or glycerone phosphate) from glycolysis is used by the cytosolic enzyme glycerol-3-phosphate dehydrogenase [NAD(+)] to synthesize sn-glycerol 3-phosphate. Second, the mitochondrial outer membrane enzyme glycerol-3-phosphate acyltransferase esterifies an acyl-group to the sn-1 position of sn-glycerol 3-phosphate to form 1-acyl-sn-glycerol 3-phosphate (lysophosphatidic acid or LPA). Third, the enzyme 1-acyl-sn-glycerol-3-phosphate acyltransferase converts LPA into phosphatidic acid (PA or 1,2-diacyl-sn-glycerol 3-phosphate) by esterifying an acyl-group to the sn-2 position of the glycerol backbone. PA is then transferred to the inner mitochondrial membrane to continue cardiolipin synthesis. Fourth, magnesium-dependent phosphatidate cytidylyltransferase catalyzes the conversion of PA into CDP-diacylglycerol. Fifth, CDP-diacylglycerol--glycerol-3-phosphate 3-phosphatidyltransferase synthesizes phosphatidylglycerophosphate (PGP). Sixth, phosphatidylglycerophosphatase and protein-tyrosine phosphatase dephosphorylates PGP to form phosphatidylglycerol (PG). Last, cardiolipin synthase catalyzes the synthesis of cardiolipin by transferring a phosphatidyl group from a second CDP-diacylglycerol to PG. It requires a divalent metal cation cofactor. Newly synthesized cardiolipins undergo remodeling, a process carried out by the enzyme tafazzin. A mutated tafazzin gene disrupts this post-synthetic remodeling and causes Barth syndrome (BTHS), an X-linked human disease (PMID: 16973164). BTHS patients seem to lack acyl specificity and consequently, many potential cardiolipin species can exist (PMID: 16226238).

## Proteins
Phosphatidate cytidylyltransferase 2 (CDS2, O95674); Cardiolipin synthase (CRLS1, Q9UJA2); CDP-diacylglycerol--glycerol-3-phosphate 3-phosphatidyltransferase, mitochondrial (PGS1, Q32NB8); Glycerol-3-phosphate acyltransferase 1, mitochondrial (GPAM, Q9HCL2); Glycerol-3-phosphate dehydrogenase [NAD(+)], cytoplasmic (GPD1, P21695); Phosphatidylglycerophosphatase and protein-tyrosine phosphatase 1 (PTPMT1, Q8WUK0); 1-acyl-sn-glycerol-3-phosphate acyltransferase epsilon (AGPAT5, Q9NUQ2)

## Metabolites
CDP-DG(a-15:0/i-24:0); CDP-DG(i-12:0/i-15:0); CL(i-12:0/i-15:0/a-15:0/i-24:0); Coenzyme A; Cytidine monophosphate; Cytidine triphosphate; Dihydroxyacetone phosphate; Glycerol 3-phosphate; Hydrogen Ion; Isododecanoyl-CoA; Isopentadecanoyl-CoA; LPA(i-12:0/0:0); NAD; NADH; PA(i-12:0/i-15:0); PG(i-12:0/i-15:0); PGP(i-12:0/i-15:0); Phosphate; Pyrophosphate; Water

## Reactions
1. NADH + Dihydroxyacetone phosphate + Hydrogen Ion => NAD + Glycerol 3-phosphate; catalyst: Glycerol-3-phosphate dehydrogenase [NAD(+)], cytoplasmic (GPD1)
2. Isododecanoyl-CoA + Glycerol 3-phosphate => Coenzyme A + LPA(i-12:0/0:0); catalyst: Glycerol-3-phosphate acyltransferase 1, mitochondrial (GPAM)
3. LPA(i-12:0/0:0) + Isopentadecanoyl-CoA => Coenzyme A + PA(i-12:0/i-15:0); catalyst: 1-acyl-sn-glycerol-3-phosphate acyltransferase epsilon (AGPAT5)
4. Cytidine triphosphate + PA(i-12:0/i-15:0) => Pyrophosphate + CDP-DG(i-12:0/i-15:0); catalyst: Phosphatidate cytidylyltransferase 2 (CDS2); EC 2.7.7.41
5. Glycerol 3-phosphate + CDP-DG(i-12:0/i-15:0) => PGP(i-12:0/i-15:0) + Cytidine monophosphate; catalyst: CDP-diacylglycerol--glycerol-3-phosphate 3-phosphatidyltransferase, mitochondrial (PGS1); EC 2.7.8.5
6. PGP(i-12:0/i-15:0) + Water => PG(i-12:0/i-15:0) + Phosphate; catalyst: Phosphatidylglycerophosphatase and protein-tyrosine phosphatase 1 (PTPMT1)
7. CDP-DG(a-15:0/i-24:0) + PG(i-12:0/i-15:0) => Cytidine monophosphate + CL(i-12:0/i-15:0/a-15:0/i-24:0); catalyst: Cardiolipin synthase (CRLS1)

## Linked pathways
Glycolysis via Dihydroxyacetone phosphate

## References
PMID 16678169, PMID 21173190, PMID 22409430, PMID 18238778, PMID 16460752, PMID 24549054, PMID 7772607, PMID 14702039, PMID 17974005